# Glycine, serine and threonine metabolism - Enterobacter sp. DSM 30060
KEGG pathway ens00260
Organism: Enterobacter sp. DSM 30060 (Prokaryotes > Bacteria > Enterobacteria > Enterobacter)
Derived from the reference map by orthology, which does not show that the pathway is active here.
Class: Metabolism > Amino acid metabolism

[Threonine biosynthesis, aspartate => homoserine => threonine (module M00018, complete in this genome)]
1) L-Aspartate => 4-Phospho-L-aspartate. ATP + L-Aspartate <=> ADP + 4-Phospho-L-aspartate (R00480, EC 2.7.2.4). Catalysed by aspartate kinase: lysC (HWQ15_09755); bifunctional aspartokinase / homoserine dehydrogenase 1: thrA (HWQ15_11745); bifunctional aspartokinase / homoserine dehydrogenase 2: HWQ15_07525.
2) 4-Phospho-L-aspartate => L-Aspartate 4-semialdehyde. L-Aspartate 4-semialdehyde + Orthophosphate + NADP+ <=> 4-Phospho-L-aspartate + NADPH + H+ (R02291, EC 1.2.1.11). Catalysed by aspartate-semialdehyde dehydrogenase: asd (HWQ15_06420).
3) L-Aspartate 4-semialdehyde <=> L-Homoserine. L-Homoserine + NAD+ <=> L-Aspartate 4-semialdehyde + NADH + H+ (R01773, EC 1.1.1.3). Catalysed by bifunctional aspartokinase / homoserine dehydrogenase 1: thrA; bifunctional aspartokinase / homoserine dehydrogenase 2: HWQ15_07525. Alternatively: L-Homoserine + NADP+ <=> L-Aspartate 4-semialdehyde + NADPH + H+ (R01775, EC 1.1.1.3). Catalysed by bifunctional aspartokinase / homoserine dehydrogenase 1: thrA; bifunctional aspartokinase / homoserine dehydrogenase 2: HWQ15_07525.
4) L-Homoserine => O-Phospho-L-homoserine. ATP + L-Homoserine <=> ADP + O-Phospho-L-homoserine (R01771, EC 2.7.1.39). Catalysed by homoserine kinase: thrB (HWQ15_11750).
5) O-Phospho-L-homoserine => L-Threonine. O-Phospho-L-homoserine + H2O <=> L-Threonine + Orthophosphate (R01466, EC 4.2.3.1). Catalysed by threonine synthase: thrC (HWQ15_11755).

[Serine biosynthesis, glycerate-3P => serine (module M00020, complete in this genome)]
1) 3-Phospho-D-glycerate <=> 3-Phosphonooxypyruvate. 3-Phospho-D-glycerate + NAD+ <=> 3-Phosphonooxypyruvate + NADH + H+ (R01513, EC 1.1.1.95). Catalysed by D-3-phosphoglycerate dehydrogenase / 2-oxoglutarate reductase: serA (HWQ15_03960), HWQ15_06755.
2) 3-Phosphonooxypyruvate <=> O-Phospho-L-serine. O-Phospho-L-serine + 2-Oxoglutarate <=> 3-Phosphonooxypyruvate + L-Glutamate (R04173, EC 2.6.1.52). Catalysed by phosphoserine aminotransferase: serC (HWQ15_15925).
3) O-Phospho-L-serine => L-Serine. O-Phospho-L-serine + H2O <=> L-Serine + Orthophosphate (R00582, EC 3.1.3.3). Catalysed by phosphoserine phosphatase: serB (HWQ15_11665).

[Betaine biosynthesis, choline => betaine (module M00555, complete in this genome)]
1) Choline => Betaine aldehyde. Choline + Acceptor <=> Betaine aldehyde + Reduced acceptor (R01025, EC 1.1.99.1). Catalysed by choline dehydrogenase: betA (HWQ15_14180).
2) Betaine aldehyde => Betaine. Betaine aldehyde + NAD+ + H2O <=> Betaine + NADH + 2 H+ (R02565, EC 1.2.1.8). Catalysed by betaine-aldehyde dehydrogenase: betB (HWQ15_14185). Alternatively: Betaine aldehyde + NADP+ + H2O <=> Betaine + NADPH + 2 H+ (R02566, EC 1.2.1.8). Catalysed by betaine-aldehyde dehydrogenase: betB.

[Glycine cleavage system (module M00621, complete in this genome)]
1) Glycine + Lipoylprotein <=> [Protein]-S8-aminomethyldihydrolipoyllysine + CO2 (R03425, EC 1.4.4.2). Catalysed by glycine cleavage system P protein (glycine dehydrogenase): gcvP (HWQ15_03905).
2) [Protein]-S8-aminomethyldihydrolipoyllysine + Tetrahydrofolate <=> Dihydrolipoylprotein + 5,10-Methylenetetrahydrofolate + Ammonia (R04125, EC 2.1.2.10). Catalysed by glycine cleavage system T protein (aminomethyltransferase): gcvT (HWQ15_03915).
3) Dihydrolipoylprotein => Lipoylprotein. Dihydrolipoylprotein + NAD+ <=> Lipoylprotein + NADH + H+ (R03815, EC 1.8.1.4). Catalysed by dihydrolipoyl dehydrogenase: lpdA (HWQ15_12220).
4) From the substrate of step 2: Glycine + Tetrahydrofolate => Ammonia + 5,10-Methylenetetrahydrofolate. Glycine + Tetrahydrofolate + NAD+ <=> 5,10-Methylenetetrahydrofolate + Ammonia + CO2 + NADH + H+ (R01221, EC 1.4.1.27). Catalysed by glycine cleavage system P protein (glycine dehydrogenase): gcvP; dihydrolipoyl dehydrogenase: lpdA; glycine cleavage system T protein (aminomethyltransferase): gcvT; glycine cleavage system H protein: gcvH (HWQ15_03910).

[Cysteine biosynthesis, homocysteine + serine => cysteine (module M00338, complete in this genome)]
1) L-Serine + L-Homocysteine => L-Cystathionine. L-Serine + L-Homocysteine <=> L-Cystathionine + H2O (R01290, EC 4.2.1.22). Catalysed by cystathionine beta-synthase: HWQ15_17575.
2) L-Cystathionine <=> L-Cysteine. L-Cystathionine + H2O <=> L-Cysteine + Ammonia + 2-Oxobutanoate (R01001, EC 4.4.1.1). Catalysed by cystathionine gamma-lyase: HWQ15_17570.

[Further reactions]
  L-Aspartate 4-semialdehyde => L-2,4-Diaminobutanoate. L-Glutamate + L-Aspartate 4-semialdehyde <=> 2-Oxoglutarate + L-2,4-Diaminobutanoate (R06977, EC 2.6.1.76). Catalysed by diaminobutyrate-2-oxoglutarate transaminase: HWQ15_00255.
  Glycine <=> L-Serine. 5,10-Methylenetetrahydrofolate + Glycine + H2O <=> Tetrahydrofolate + L-Serine (R00945, EC 2.1.2.1). Catalysed by glycine hydroxymethyltransferase: HWQ15_02175.
  L-Serine => Pyruvate. L-Serine <=> Pyruvate + Ammonia (R00220, EC 4.3.1.17, 4.3.1.19). Catalysed by L-serine dehydratase: HWQ15_03395, sdaA (HWQ15_21585); threonine dehydratase: tdcB (HWQ15_04945), ilvA (HWQ15_07360).
  L-2,4-Diaminobutanoate => 1,3-Diaminopropane. L-2,4-Diaminobutanoate <=> 1,3-Diaminopropane + CO2 (R07650, EC 4.1.1.86). Catalysed by L-2,4-diaminobutyrate decarboxylase: HWQ15_00260.
  L-Threonine <=> Glycine. L-Threonine <=> Glycine + Acetaldehyde (R00751, EC 4.1.2.48). Catalysed by threonine aldolase: ltaE (HWQ15_15755).
  Glycine <=> L-2-Amino-3-oxobutanoic acid. Acetyl-CoA + Glycine <=> CoA + L-2-Amino-3-oxobutanoic acid (R00371, EC 2.3.1.29). Catalysed by glycine C-acetyltransferase: kbl (HWQ15_09055).
  Aminoacetone => Methylglyoxal. Aminoacetone + H2O + Oxygen <=> Methylglyoxal + Ammonia + Hydrogen peroxide (R02529, EC 1.4.3.21). Catalysed by primary-amine oxidase: tynA (HWQ15_18905).
  Glycine <=> L-Allothreonine. L-Allothreonine <=> Glycine + Acetaldehyde (R06171, EC 4.1.2.48). Catalysed by threonine aldolase: ltaE.
  L-Allothreonine => L-2-Amino-3-oxobutanoic acid. L-Allothreonine + NADP+ <=> L-2-Amino-3-oxobutanoic acid + NADPH + H+ (R10851, EC 1.1.1.381). Catalysed by 3-hydroxy acid dehydrogenase / malonic semialdehyde reductase: ydfG (HWQ15_18770).
  L-Threonine => 2-Oxobutanoate. L-Threonine <=> 2-Oxobutanoate + Ammonia (R00996, EC 4.3.1.19). Catalysed by threonine dehydratase: tdcB, ilvA.
  L-Threonine => L-2-Amino-3-oxobutanoic acid. L-Threonine + NAD+ <=> L-2-Amino-3-oxobutanoic acid + NADH + H+ (R01465, EC 1.1.1.103). Catalysed by threonine 3-dehydrogenase: tdh (HWQ15_09060).
  L-Serine <=> D-Serine (R00589, EC 5.1.1.10). Catalysed by amino-acid racemase: HWQ15_03595.
  D-Serine <=> Pyruvate. D-Serine <=> Pyruvate + Ammonia (R00221, EC 4.3.1.18). Catalysed by D-serine dehydratase: dsdA (HWQ15_08300).
  L-Serine => L-Cysteine. L-Serine + Hydrogen sulfide <=> L-Cysteine + H2O (R00891, EC 4.2.1.22). Catalysed by cystathionine beta-synthase: HWQ15_17575.
  L-Serine => Phosphatidylserine. CDP-diacylglycerol + L-Serine <=> CMP + Phosphatidylserine (R01800, EC 2.7.8.8). Catalysed by CDP-diacylglycerol---serine O-phosphatidyltransferase: pssA (HWQ15_02345).
  L-Serine => L-Tryptophan. L-Serine + Indoleglycerol phosphate <=> L-Tryptophan + D-Glyceraldehyde 3-phosphate + H2O (R02722, EC 4.2.1.20). Catalysed by tryptophan synthase alpha chain: trpA (HWQ15_20940); tryptophan synthase beta chain: trpB (HWQ15_20935).
  D-Glycerate <=> Hydroxypyruvate. D-Glycerate + NAD+ <=> Hydroxypyruvate + NADH + H+ (R01388, EC 1.1.1.81). Catalysed by glyoxylate/hydroxypyruvate/2-ketogluconate reductase: ghrB (HWQ15_09430); glyoxylate/hydroxypyruvate reductase: ghrA (HWQ15_16410).
  D-Glycerate <=> Hydroxypyruvate. D-Glycerate + NADP+ <=> Hydroxypyruvate + NADPH + H+ (R01392, EC 1.1.1.79, 1.1.1.81). Catalysed by glyoxylate/hydroxypyruvate/2-ketogluconate reductase: ghrB; glyoxylate/hydroxypyruvate reductase: ghrA.
  D-Glycerate => 2-Phospho-D-glycerate. D-Glycerate + ATP <=> 2-Phospho-D-glycerate + ADP (R08572, EC 2.7.1.165). Catalysed by glycerate 2-kinase: HWQ15_03340, garK (HWQ15_05025).
  2-Phospho-D-glycerate <=> 3-Phospho-D-glycerate (R01518, EC 5.4.2.11, 5.4.2.12). Catalysed by 2,3-bisphosphoglycerate-dependent phosphoglycerate mutase: gpmA (HWQ15_15010); 2,3-bisphosphoglycerate-independent phosphoglycerate mutase: gpmM (HWQ15_09090); 2,3-bisphosphoglycerate-dependent phosphoglycerate mutase: gpmB (HWQ15_11710).

[Modules complete in this genome]
  Serine biosynthesis, glycerate-3P => serine (M00020)
  Cysteine biosynthesis, homocysteine + serine => cysteine (M00338)
  Threonine biosynthesis, aspartate => homoserine => threonine (M00018)
  Betaine biosynthesis, choline => betaine (M00555)
  Glycine cleavage system (M00621)
